gaz_fluxes_update (AzizBenA/iABA974_SoF1_GEM): Redox Metabolism
Organism: an organism or community that the file does not name
4 reactions and 6 genes.
The model file names no subsystems; reactions are grouped by the subsystem or pathway that their identifiers have in BiGG, VMH, KEGG or MetaCyc, so a group may be only a fragment of its pathway.

1. Aldehyde dehydrogenase  formaldehyde  NAD (ALDD1), EC 1.2.1.46
   Formaldehyde + H2O + Nicotinamide adenine dinucleotide => Formate + 2 H+ + Nicotinamide adenine dinucleotide - reduced  (cytosol)
   Genes: AAFOLC_08760 or AAFOLC_11865 or AAFOLC_19960

2. Nitronate Monooxygenase (NMO)
   Reduced FMN + O2 + Ethylnitronate => Acetaldehyde + FMN + Nitrite + H2O  (cytosol)
   Genes: AAFOLC_19415

3. CMCBTFL
   Carboxymycobactin T (R=8 carbon, final carbon is carboxyl group) [cytosol] + Iron (Fe3+) [extracellular space] => Iron(III) chelated carboxymycobactin T (R=8 carbon, final carbon is carboxyl group) [cytosol]
   Genes: AAFOLC_07165 and AAFOLC_18485

4. CMCBTFU
   Iron(III) chelated carboxymycobactin T (R=8 carbon, final carbon is carboxyl group) => Carboxymycobactin T (R=8 carbon, final carbon is carboxyl group) + Iron (Fe3+)  (cytosol)
   Genes: AAFOLC_07165 and AAFOLC_18485

Genes: AAFOLC_08760, AAFOLC_11865, AAFOLC_19960, AAFOLC_07165, AAFOLC_18485, AAFOLC_19415